Lactobacillus kimchiensis strain DSM 24716 (Tjmoutinho/Lactobacillus): D-Glutamine and D-glutamate metabolism
Organism: Companilactobacillus kimchiensis
3 reactions and 3 genes.
The model file names no subsystems; reactions are grouped by the subsystem or pathway that their identifiers have in BiGG, VMH, KEGG or MetaCyc, so a group may be only a fragment of its pathway.

reaction | equation | compartment | EC | gene rule | PMID
rxn00193_c: glutamate racemase | L-Glutamate ⇌ D-Glutamate | cytosol | 5.1.1.3 | 993692_._3_._peg_._1378 or 993692_._3_._peg_._2337 | -
rxn02008_c: UDP-N-acetylmuramoyl-L-alanine:D-glutamate ligase(ADP-forming) | ATP + D-Glutamate + UDP-N-acetylmuramoyl-L-alanine → ADP + Phosphate + H+ + UDP-N-acetylmuramoyl-L-alanyl-D-glutamate | cytosol | 6.3.2.9 | 993692_._3_._peg_._1921 | -
rxn02286_c: UDP-N-acetylmuramate:L-alanine ligase (ADP-forming) | ATP + L-Alanine + UDP-MurNAc → ADP + Phosphate + H+ + UDP-N-acetylmuramoyl-L-alanine | cytosol | 6.3.2.8 | - | -